Transport, Outer Membrane Porin in Staphylococcus epidermidis ATCC 12228
Subsystem of EMBL GEMs Staphylococcus epidermidis ATCC 12228, a genome-scale metabolic model of Staphylococcus epidermidis ATCC 12228. It holds 33 reactions.
The model file names no subsystems; reactions are grouped by the subsystem or pathway that their identifiers have in BiGG, VMH, KEGG or MetaCyc, so a group may be only a fragment of its pathway.

- 2',3'-Cyclic AMP [extracellular space] <-> 2',3'-Cyclic AMP [periplasm]. 23cAMP transport via diffusion (extracellular to periplasm), no gene assigned.
- 2',3'-Cyclic CMP [extracellular space] <-> 2',3'-Cyclic CMP [periplasm]. 23cCMP transport via diffusion (extracellular to periplasm), no gene assigned.
- 2',3'-Cyclic GMP [extracellular space] <-> 2',3'-Cyclic GMP [periplasm]. 23cGMP transport via diffusion (extracellular to periplasm), no gene assigned.
- 2',3'-Cyclic UMP [extracellular space] <-> 2',3'-Cyclic UMP [periplasm]. 23cUMP transport via diffusion (extracellular to periplasm), no gene assigned.
- L-alanine-D-glutamate-meso-2,6-diaminoheptanedioate [extracellular space] <-> L-alanine-D-glutamate-meso-2,6-diaminoheptanedioate [periplasm]. LalaDgluMdap (tripeptide) transport via diffusion (extracellular to periplasm), no gene assigned.
- N-Acetylmuramate [extracellular space] -> N-Acetylmuramate [periplasm]. N-acetylmuramate transport via diffusion (extracellular to periplasm), no gene assigned.
- L-Alanine [extracellular space] <-> L-Alanine [periplasm]. L-alanine transport via diffusion (extracellular to periplasm), no gene assigned.
- N-Acetyl-D-glucosamine(anhydrous)N-Acetylmuramic acid [extracellular space] <-> N-Acetyl-D-glucosamine(anhydrous)N-Acetylmuramic acid [periplasm]. GlcNAc-anhMurNAc transport via diffusion (extracellular to periplasm), no gene assigned.
- L-Arabinose [extracellular space] <-> L-Arabinose [periplasm]. L-arabinose transport via diffusion (extracellular to periplasm), no gene assigned.
- L-Aspartate [extracellular space] <-> L-Aspartate [periplasm]. L-aspartate transport via diffusion (extracellular to periplasm), no gene assigned.
- Beta-Alanine [extracellular space] <-> Beta-Alanine [periplasm]. Beta-alanine transport via diffusion (extracellular to periplasm), no gene assigned.
- Cadmium [extracellular space] <-> Cadmium [periplasm]. Cadmium (Cd+2) transport via diffusion (extracellular to periplasm), no gene assigned.
- Citrate [extracellular space] <-> Citrate [periplasm]. Citrate transport via diffusion (extracellular to periplasm), no gene assigned.
- L-Carnitine [extracellular space] <-> L-Carnitine [periplasm]. L-carnitine transport via diffusion (extracellular to periplasm), no gene assigned.
- Cu+ [extracellular space] <-> Cu+ [periplasm]. Copper (Cu+1) transport via diffusion (extracellular to periplasm), no gene assigned.
- L-Cysteine [extracellular space] <-> L-Cysteine [periplasm]. L-cysteine transport via diffusion (extracellular to periplasm), no gene assigned.
- Cytidine [extracellular space] <-> Cytidine [periplasm]. Cytidine transport via diffusion (extracellular to periplasm), no gene assigned.
- D-Serine [extracellular space] <-> D-Serine [periplasm]. D-serine transport via diffusion (extracellular to periplasm), no gene assigned.
- D-Fructose 6-phosphate [extracellular space] <-> D-Fructose 6-phosphate [periplasm]. Fructose 6-phosphate transport via diffusion (extracellular to periplasm), no gene assigned.
- Fe2+ [extracellular space] <-> Fe2+ [periplasm]. Iron (II) transport via diffusion (extracellular to periplasm), no gene assigned.
- Ferrioxamine-E [extracellular space] <-> Ferrioxamine-E [periplasm]. Ferrioxamine E transport via diffusion extracellular to periplasm, no gene assigned.
- Fumarate [extracellular space] <-> Fumarate [periplasm]. Fumarate transport via diffusion (extracellular to periplasm), no gene assigned.
- D-Glucose 6-phosphate [extracellular space] <-> D-Glucose 6-phosphate [periplasm]. Glucose 6-phosphate transport via diffusion (extracellular to periplasm), no gene assigned.
- D-Glucosamine 6-phosphate [extracellular space] <-> D-Glucosamine 6-phosphate [periplasm]. D-glucosamine 6-phosphate transport via diffusion (extracellular to periplasm), no gene assigned.
- Glycine [extracellular space] <-> Glycine [periplasm]. Glycine transport via diffusion (extracellular to periplasm), no gene assigned.
- Guanosine [extracellular space] <-> Guanosine [periplasm]. Guanosine transport via diffusion (extracellular to periplasm), no gene assigned.
- H2O [extracellular space] <-> H2O [periplasm]. H2O transport via diffusion (extracellular to periplasm), spontaneous (no gene).
- L-alanine-L-glutamate [extracellular space] <-> L-alanine-L-glutamate [periplasm]. L-alanyl-L-glutamate transport via diffusion (extracellular to periplasm), no gene assigned.
- L-Lysine [extracellular space] <-> L-Lysine [periplasm]. L-lysine transport via diffusion (extracellular to periplasm), no gene assigned.
- D-Mannose 6-phosphate [extracellular space] <-> D-Mannose 6-phosphate [periplasm]. Mannose 6-phosphate transport via diffusion (extracellular to periplasm), no gene assigned.
- Melibiose [extracellular space] <-> Melibiose [periplasm]. Melibiose transport via diffusion (extracellular to periplasm), no gene assigned.
- Ammonium [extracellular space] <-> Ammonium [periplasm]. Ammonia transport via diffusion (extracellular to periplasm), spontaneous (no gene).
- Putrescine [extracellular space] <-> Putrescine [periplasm]. Putrescine transport via diffusion (extracellular to periplasm), no gene assigned.